Transport reactions in Homo sapiens (part 18 of 21)
Subsystem of blankName (saracardoso/Metabolic_Models), a genome-scale metabolic model of Homo sapiens. It holds 4034 reactions and 586 genes.

3352. Transport of 21-Hydroxyallopregnanolone, Extracellular (MAR11765)
   21-hydroxyallopregnanolone [cytosol] + ATP [cytosol] + H2O [cytosol] → ADP [cytosol] + H+ [cytosol] + Pi [cytosol] + 21-hydroxyallopregnanolone [extracellular]
   Genes: ABCB1
   Evidence: PMID 15290871

3353. Transport of 11-Deoxycortisol, Extracellular (MAR11766)
   11-deoxycortisol [cytosol] + ATP [cytosol] + H2O [cytosol] → ADP [cytosol] + H+ [cytosol] + Pi [cytosol] + 11-deoxycortisol [extracellular]
   Genes: ABCB1
   Evidence: PMID 15290871

3354. Transport of 11-Deoxycorticosterone, Extracellular (MAR11767)
   11-deoxycorticosterone [cytosol] + ATP [cytosol] + H2O [cytosol] → ADP [cytosol] + H+ [cytosol] + Pi [cytosol] + 11-deoxycorticosterone [extracellular]
   Genes: ABCB1
   Evidence: PMID 15290871

3355. Transport of Pregnenolone, Extracellular (MAR11768)
   ATP [cytosol] + H2O [cytosol] + pregnenolone [cytosol] → ADP [cytosol] + H+ [cytosol] + Pi [cytosol] + pregnenolone [extracellular]
   Genes: ABCB1
   Evidence: PMID 15290871

3356. Transport of Allopregnanolone, Extracellular (MAR11769)
   allopregnanolone [cytosol] + ATP [cytosol] + H2O [cytosol] → ADP [cytosol] + H+ [cytosol] + Pi [cytosol] + allopregnanolone [extracellular]
   Genes: ABCB1
   Evidence: PMID 15290871

3357. Transport of 17Alpha-Hydroxyprogesterone, Extracellular (MAR11770)
   17alpha-hydroxyprogesterone [cytosol] + ATP [cytosol] + H2O [cytosol] → ADP [cytosol] + H+ [cytosol] + Pi [cytosol] + 17alpha-hydroxyprogesterone [extracellular]
   Genes: ABCB1
   Evidence: PMID 15290871

3358. Transport of 17Alpha-Hydroxypregnenolone, Extracellular (MAR11771)
   17alpha-hydroxypregnenolone [cytosol] + ATP [cytosol] + H2O [cytosol] → ADP [cytosol] + H+ [cytosol] + Pi [cytosol] + 17alpha-hydroxypregnenolone [extracellular]
   Genes: ABCB1
   Evidence: PMID 15290871

3359. Transport of 5Alpha-Pregnane-3, 20-Dione, Extracellular (MAR11772)
   5alpha-pregnane-3,20-dione [cytosol] + ATP [cytosol] + H2O [cytosol] → ADP [cytosol] + H+ [cytosol] + Pi [cytosol] + 5alpha-pregnane-3,20-dione [extracellular]
   Genes: ABCB1
   Evidence: PMID 15290871

3360. Transport of Pregnenolone Sulfate, Extracellular (MAR11773)
   ATP [cytosol] + H2O [cytosol] + pregnenolone sulfate [cytosol] → ADP [cytosol] + H+ [cytosol] + Pi [cytosol] + pregnenolone sulfate [extracellular]
   Genes: ABCB1
   Evidence: PMID 15290871

3361. Transport of 17Alpha-Hydroxypregnenolone Sulfate, Extracellular (MAR11774)
   17alpha-hydroxypregnenolone sulfate [cytosol] + ATP [cytosol] + H2O [cytosol] → ADP [cytosol] + H+ [cytosol] + Pi [cytosol] + 17alpha-hydroxypregnenolone sulfate [extracellular]
   Genes: ABCB1
   Evidence: PMID 15290871

3362. Transport (ATP-Dependent) into Extracellular Space (MAR11778), EC 3.6.3.44
   4-hydroxy-2-nonenal [cytosol] + ATP [cytosol] + H2O [cytosol] → ADP [cytosol] + H+ [cytosol] + Pi [cytosol] + 4-hydroxy-2-nonenal [extracellular]
   Genes: ABCC1
   Evidence: PMID 17121932

3363. Transport by Glut-5 Transporter into Extracellular Space (MAR11779)
   D-glucarate [extracellular] → D-glucarate [cytosol]
   Genes: SLC2A5
   Evidence: PMID 23084044 Closed in the default model.

3364. 2-Hydroxyphenylacetate Proton Symport, Cytosol (MAR11780), EC 3.6.3.44
   2-hydroxyphenylacetate [cytosol] + H+ [cytosol] ⇌ H+ [extracellular] + 2-hydroxyphenylacetate [extracellular]
   Genes: SLC16A1
   Evidence: PMID 15686408

3365. N (8)-Acetylspermidinium Transport, Cytosol (MAR11781)
   N8-acetylspermidine [cytosol] ⇌ N8-acetylspermidine [extracellular]
   Genes: SLC22A1
   Evidence: PMID 23851697

3366. Facilitated Diffusion Through Uniport Oct1 into Extracellular Space (MAR11782), EC 3.6.3.44
   N-methylhistamine [cytosol] → N-methylhistamine [extracellular]
   Genes: SLC22A3
   Evidence: PMID 12883891, 16648665 Closed in the default model.

3367. Facilitated Diffusion Through Uniport Oct2 into Extracellular Space (MAR11783)
   N-methylsalsolinol [cytosol] ⇌ N-methylsalsolinol [extracellular]
   Genes: SLC22A2
   Evidence: PMID 17460754

3368. Facilitated Diffusion Through Uniport Oct2 into Extracellular Space (MAR11784), EC 3.6.3.44
   salsolinol [cytosol] ⇌ salsolinol [extracellular]
   Genes: SLC22A2
   Evidence: PMID 17460754

3369. Transport by Monocarboxylate Transporter-2 into Extracellular Space (MAR11785)
   H+ [extracellular] + 2-oxobutyrate [extracellular] ⇌ 2-oxobutyrate [cytosol] + H+ [cytosol]
   Genes: SLC16A7
   Evidence: PMID 9786900, 17502341

3370. MAR05348
   2-oxobutyrate [cytosol] + H+ [cytosol] → 2-oxobutyrate [mitochondria] + H+ [mitochondria]
   Genes: SLC16A8 or SLC16A6 or SLC16A7 or SLC16A3 or SLC16A1 or SLC16A4 or SLC16A5
   Evidence: PMID 12107270, 12739169, 12829793, 17245649, 18375207, 8476015, 8557697, 9786900

3371. MAR05349
   2-oxobutyrate [mitochondria] + H+ [inner mitochondria] → 2-oxobutyrate [cytosol] + H+ [mitochondria]
   Genes: SLC16A8 or SLC16A6 or SLC16A7 or SLC16A3 or SLC16A1 or SLC16A4 or SLC16A5
   Evidence: PMID 17603022, 6240978, 7876265 Closed in the default model.

3372. Transport by ABCg2 into Extracellular Space (MAR11786), EC 3.6.3.44
   ATP [cytosol] + H2O [cytosol] + protoporphyrin [cytosol] → ADP [cytosol] + H+ [cytosol] + Pi [cytosol] + protoporphyrin [extracellular]
   Genes: ABCG2
   Evidence: PMID 20705604

3373. Tyraminium Proton Symport, Cytosol (MAR11788), EC 3.6.3.44
   H+ [cytosol] + tyramine [cytosol] ⇌ H+ [extracellular] + tyramine [extracellular]
   Genes: SLC29A4
   Evidence: PMID 16099839

3374. Tryptaminium Transport, Cytosol (MAR11789)
   H+ [cytosol] + tryptamine [cytosol] → H+ [extracellular] + tryptamine [extracellular]
   Genes: SLC29A4
   Evidence: PMID 16099839, 22396231 Closed in the default model.

3375. Transport by Pmat Transporter into Extracellular Space (MAR11790), EC 3.6.3.44
   H+ [cytosol] + N-methylsalsolinol [cytosol] → H+ [extracellular] + N-methylsalsolinol [extracellular]
   Genes: SLC29A4
   Evidence: PMID 26376205 Closed in the default model.

3376. Transport in via Sodium Symport into Extracellular Space (MAR11791)
   Na+ [extracellular] + selenomethionine [extracellular] → Na+ [cytosol] + selenomethionine [cytosol]
   Genes: (CLTRN and SLC6A19) or (ACE2 and SLC6A19) or SLC38A1 or SLC38A2 or SLC22A5 or SLC6A14
   Evidence: PMID 2723818 Closed in the default model.

3377. Assumed Passive Diffusion into Extracellular Space (MAR11960)
   selenomethionine [extracellular] ⇌ selenomethionine [cytosol]

3378. Transport (ATP-Dependent) into Extracellular Space (MAR11793)
   5(S)-HEPE [cytosol] + ATP [cytosol] + H2O [cytosol] → ADP [cytosol] + H+ [cytosol] + Pi [cytosol] + 5(S)-HEPE [extracellular]
   Genes: ABCC1 or ABCC4
   Evidence: PMID 18353444, 23945567

3379. Transport (ATP-Dependent) into Extracellular Space (MAR11794), EC 3.6.3.44
   5,15-DiHETE [cytosol] + ATP [cytosol] + H2O [cytosol] → ADP [cytosol] + H+ [cytosol] + Pi [cytosol] + 5,15-DiHETE [extracellular]
   Genes: ABCC1 or ABCC4
   Evidence: PMID 18353444, 23945567

3380. Transport (ATP-Dependent) into Extracellular Space (MAR11795)
   15-deoxy-prostaglandin J2 [cytosol] + ATP [cytosol] + H2O [cytosol] → ADP [cytosol] + H+ [cytosol] + Pi [cytosol] + 15-deoxy-prostaglandin J2 [extracellular]
   Genes: ABCC1 or ABCC4
   Evidence: PMID 12835412, 18353444

3381. Transport (ATP-Dependent) into Extracellular Space (MAR11796), EC 3.6.3.44
   11-dehydro-thromboxane B2 [cytosol] + ATP [cytosol] + H2O [cytosol] → ADP [cytosol] + H+ [cytosol] + Pi [cytosol] + 11-dehydro-thromboxane B2 [extracellular]
   Genes: ABCC1 or ABCC4
   Evidence: PMID 12835412, 18353444

3382. Transport by Ent1/Ent2 into Extracellular Space (MAR11801)
   quinonoid dihydrobiopterin [extracellular] ⇌ quinonoid dihydrobiopterin [cytosol]
   Genes: SLC29A1 or SLC29A2
   Evidence: PMID 20956085

3383. Export Mediated by ATP Binding Cassette (ABC) Transporters (MAR11802), EC 3.6.3.44
   ATP [cytosol] + H2O [cytosol] + sphingosine-1-phosphate [cytosol] → ADP [cytosol] + H+ [cytosol] + Pi [cytosol] + sphingosine-1-phosphate [extracellular]
   Genes: ABCC1 or ABCA1 Closed in the default model.

3384. Tyraminium Transport, Cytosol (MAR11806), EC 3.6.3.44
   tyramine [cytosol] → tyramine [extracellular]
   Genes: SLC22A2 or SLC22A3 or SLC22A1
   Evidence: PMID 16722235 Closed in the default model.

3385. Facilitated Diffusion Through Uniport Octs Transporters into Extracellular Space (MAR11807)
   1,3-diaminopropane [cytosol] ⇌ 1,3-diaminopropane [extracellular]
   Genes: SLC22A2 or SLC22A3 or SLC22A1
   Evidence: PMID 23458604, 21128598

3386. (3, 4-Dihydroxyphenyl)Acetate (Dopac) Transport, Cytosol (MAR11812)
   3,4-dihydroxyphenylacetate [cytosol] ⇌ 3,4-dihydroxyphenylacetate [extracellular]
   Genes: SLC22A8 or SLC22A6
   Evidence: PMID 14737013

3387. 3, 4-Dihydroxymandelate Transport, Cytosol (MAR11813)
   3,4-dihydroxymandelate [cytosol] ⇌ 3,4-dihydroxymandelate [extracellular]
   Genes: SLC22A8 or SLC22A6
   Evidence: PMID 14737013

3388. 5-Methoxytryptophol Transport, Cytosol (MAR11814)
   5-methoxytryptophol [cytosol] ⇌ 5-methoxytryptophol [extracellular]
   Genes: SLC22A8 or SLC22A6
   Evidence: PMID 14737013

3389. Transport of Isobutyrylglycine into Cytosol (MAR11816)
   isobutyrylglycine [mitochondria] → isobutyrylglycine [cytosol]
   Evidence: PMID 20836999 Closed in the default model.

3390. Transport of Isobutyrylglycine into Extracellular Space (MAR11817), EC 3.1.2.2
   isobutyrylglycine [cytosol] → isobutyrylglycine [extracellular]
   Evidence: PMID 20836999 Closed in the default model.

3391. Transport of N-Acetyl-L-Cysteine into Cytosol (MAR11819)
   N-acetyl-L-cysteine [mitochondria] ⇌ N-acetyl-L-cysteine [cytosol]

3392. Transport of N-Acetyl-L-Cysteine into Extracellular Space (MAR11820)
   N-acetyl-L-cysteine [cytosol] ⇌ N-acetyl-L-cysteine [extracellular]

3393. Transport of Trans-4-Coumarate, Mitochondrial (MAR11822)
   4-coumarate [mitochondria] ⇌ 4-coumarate [cytosol]

3394. Transport of 4-Hydroxybenzoate, Extracellular Space (MAR11824)
   4-hydroxybenzoate [cytosol] → 4-hydroxybenzoate [extracellular]

3395. Transport of Succinic Semialdehyde, Mitochondrial (MAR11825)
   succinate semialdehyde [mitochondria] → succinate semialdehyde [cytosol] Closed in the default model.

3396. Transport of Succinic Semialdehyde, Extracellular Space (MAR11826), EC 3.1.2.2
   succinate semialdehyde [cytosol] → succinate semialdehyde [extracellular] Closed in the default model.

3397. Transport of 15(R)-HEPE, Endoplasmatic Reticulum, Active Transport (MAR11828)
   15(R)-HEPE [endoplasmic reticulum] + ATP [endoplasmic reticulum] + H2O [endoplasmic reticulum] → 15(R)-HEPE [cytosol] + ADP [endoplasmic reticulum] + H+ [endoplasmic reticulum] + Pi [endoplasmic reticulum]
   Evidence: PMID 24653705, 9831619, 5555776, 23104810 Closed in the default model.

3398. Transport of 15(R)-HEPE, Extracellular Space, Active Transport (MAR11829), EC 3.1.2.2
   15(R)-HEPE [cytosol] + ATP [cytosol] + H2O [cytosol] → ADP [cytosol] + H+ [cytosol] + Pi [cytosol] + 15(R)-HEPE [extracellular]
   Evidence: PMID 24653705, 9831619, 5555776, 23104810

3399. Transport of Succinic Semialdehyde, Mitochondrial (MAR11831)
   ecgonine-methyl ester [endoplasmic reticulum] ⇌ ecgonine-methyl ester [cytosol]

3400. Transport of Succinic Semialdehyde, Extracellular Space (MAR11832)
   ecgonine-methyl ester [cytosol] ⇌ ecgonine-methyl ester [extracellular]

3401. Transport of 12 Hydroxy Arachidonic Acid, Endoplasmatic Reticulum, Active Transport (MAR11834)
   12-hydroxy-arachidonate [endoplasmic reticulum] + ATP [endoplasmic reticulum] + H2O [endoplasmic reticulum] → ADP [endoplasmic reticulum] + H+ [endoplasmic reticulum] + Pi [endoplasmic reticulum] + 12-hydroxy-arachidonate [cytosol]
   Evidence: PMID 9831619, 5555776, 23104810

3402. Transport of 12 Hydroxy Arachidonic Acid, Extracellular Space, Active Transport (MAR11835)
   ATP [cytosol] + H2O [cytosol] + 12-hydroxy-arachidonate [cytosol] → ADP [cytosol] + H+ [cytosol] + Pi [cytosol] + 12-hydroxy-arachidonate [extracellular]
   Evidence: PMID 9831619, 5555776, 23104810

3403. Transport of 18 Hydroxy Arachidonic Acid, Endoplasmatic Reticulum, Active Transport (MAR11837)
   18-hydroxy-arachidonate [endoplasmic reticulum] + ATP [endoplasmic reticulum] + H2O [endoplasmic reticulum] → ADP [endoplasmic reticulum] + H+ [endoplasmic reticulum] + Pi [endoplasmic reticulum] + 18-hydroxy-arachidonate [cytosol]
   Evidence: PMID 9831619, 5555776, 23104810

3404. Transport of 18 Hydroxy Arachidonic Acid, Extracellular Space, Active Transport (MAR11838)
   ATP [cytosol] + H2O [cytosol] + 18-hydroxy-arachidonate [cytosol] → ADP [cytosol] + H+ [cytosol] + Pi [cytosol] + 18-hydroxy-arachidonate [extracellular]
   Evidence: PMID 9831619, 5555776, 23104810

3405. Transport of Squalene, Endoplasmatic Reticulum, within Chylomicron (MAR11840)
   squalene [endoplasmic reticulum] → squalene [cytosol]
   Evidence: PMID 10998465 Closed in the default model.

3406. Transport of Squalene, Extracellular Space, within Chylomicron (MAR11841)
   squalene [cytosol] → squalene [extracellular]
   Evidence: PMID 10998465

3407. Transport of 5-Guanidino-2-Oxopentanoic Acid, Peroxisomal (MAR11845)
   5-guanidino-2-oxopentanoate [peroxisome] ⇌ 5-guanidino-2-oxopentanoate [cytosol]

3408. Transport of 5-Guanidino-2-Oxopentanoic Acid, Extracellular (MAR11846)
   5-guanidino-2-oxopentanoate [cytosol] ⇌ 5-guanidino-2-oxopentanoate [extracellular]

3409. Transport of 3Beta-Hydroxyandrost-5-En-17-One (MAR11849)
   ATP [cytosol] + dehydroepiandrosterone [cytosol] + H2O [cytosol] → ADP [cytosol] + H+ [cytosol] + Pi [cytosol] + dehydroepiandrosterone [extracellular]
   Evidence: PMID 15448171

3410. Transport of 16Alpha-Hydroxydehydroepiandrosterone, Endoplasmatic Reticulum (MAR11851)
   16alpha-hydroxydehydroepiandrosterone [endoplasmic reticulum] + ATP [cytosol] + H2O [cytosol] → ADP [cytosol] + H+ [cytosol] + Pi [cytosol] + 16alpha-hydroxydehydroepiandrosterone [cytosol]
   Evidence: PMID 15290871

3411. Transport of 16Alpha-Hydroxydehydroepiandrosterone, Extracellular (MAR11758)
   ATP [cytosol] + H2O [cytosol] + 16alpha-hydroxydehydroepiandrosterone [cytosol] → ADP [cytosol] + H+ [cytosol] + Pi [cytosol] + 16alpha-hydroxydehydroepiandrosterone [extracellular]
   Genes: ABCB1
   Evidence: PMID 15290871

3412. Transport of 5Alpha-Androstane-3, 17-Dione, Endoplasmatic Reticulum (MAR11854)
   5alpha-androstane-3,17-dione [endoplasmic reticulum] + ATP [cytosol] + H2O [cytosol] → 5alpha-androstane-3,17-dione [cytosol] + ADP [cytosol] + H+ [cytosol] + Pi [cytosol]
   Evidence: PMID 15290871

3413. Transport of 5Alpha-Androstane-3, 17-Dione, Extracellular (MAR11760)
   5alpha-androstane-3,17-dione [cytosol] + ATP [cytosol] + H2O [cytosol] → ADP [cytosol] + H+ [cytosol] + Pi [cytosol] + 5alpha-androstane-3,17-dione [extracellular]
   Genes: ABCB1
   Evidence: PMID 15290871

3414. Transport of Estrone, Extracellular (MAR11857)
   ATP [cytosol] + estrone [cytosol] + H2O [cytosol] → ADP [cytosol] + H+ [cytosol] + Pi [cytosol] + estrone [extracellular]
   Evidence: PMID 15290871, 11105986

3415. Transport of 2-Hydroxyestrone, Extracellular (MAR11859)
   2-hydroxyestrone [cytosol] + ATP [cytosol] + H2O [cytosol] → ADP [cytosol] + H+ [cytosol] + Pi [cytosol] + 2-hydroxyestrone [extracellular]
   Evidence: PMID 15290871, 11105986

3416. Transport of Cholesterol-Ester-Palm, Endoplasmatic Reticulum, within Lipoproteins (MAR11872)
   cholesterol-ester-palm [endoplasmic reticulum] → cholesterol-ester-palm [cytosol]
   Evidence: PMID 10998465 Closed in the default model.

3417. Transport of Cholesterol-Ester-Palm, Extracellular Space, within Lipoproteins (MAR11873)
   cholesterol-ester-palm [cytosol] → cholesterol-ester-palm [extracellular]
   Evidence: PMID 10998465 Closed in the default model.

3418. Transport of (24S)-24-Hydroxycholesterol, Endoplasmatic Reticulum, within Lipoproteins (MAR11877)
   24-hydroxycholesterol [endoplasmic reticulum] → 24-hydroxycholesterol [cytosol]
   Evidence: PMID 10998465 Closed in the default model.

3419. Transport of (24S)-24-Hydroxycholesterol, Extracellular Space, within Lipoproteins (MAR11878)
   24-hydroxycholesterol [cytosol] → 24-hydroxycholesterol [extracellular]
   Evidence: PMID 10998465

3420. Transport of 25-Hydroxycholesterol, Endoplasmatic Reticulum, within Lipoproteins (MAR11882)
   25-hydroxycholesterol [endoplasmic reticulum] → 25-hydroxycholesterol [cytosol]
   Evidence: PMID 10998465

3421. Transport of 25-Hydroxycholesterol, Extracellular Space, within Lipoproteins (MAR11883)
   25-hydroxycholesterol [cytosol] → 25-hydroxycholesterol [extracellular]
   Evidence: PMID 10998465

3422. Transport of Desmosterol, Endoplasmatic Reticulum, within Lipoproteins (MAR11885)
   desmosterol [endoplasmic reticulum] → desmosterol [cytosol]
   Evidence: PMID 10998465 Closed in the default model.

3423. Transport of Desmosterol, Extracellular Space, within Lipoproteins (MAR11886)
   desmosterol [cytosol] → desmosterol [extracellular]
   Evidence: PMID 10998465

3424. Transport of 3-Iodo-L-Tyrosine (MAR11890)
   3-iodo-L-tyrosine [cytosol] + Na+ [extracellular] ⇌ Na+ [cytosol] + 3-iodo-L-tyrosine [extracellular]

3425. Transport of 3, 5-Diiodo-L-Tyrosine (MAR11892)
   3,5-diiodo-L-tyrosine [cytosol] + Na+ [extracellular] ⇌ Na+ [cytosol] + 3,5-diiodo-L-tyrosine [extracellular]

3426. Transport of 13-Cis-Retinoate (MAR11894)
   13-cis-retinoate [cytosol] ⇌ 13-cis-retinoate [extracellular]

3427. Transport of 9-Cis-Retinoate (MAR11896)
   9-cis-retinoate [cytosol] ⇌ 9-cis-retinoate [extracellular]

3428. 2, 5-Dihydroxybenzoate Diffusion, Cytosol (MAR11900)
   2,5-dihydroxybenzoate [cytosol] ⇌ 2,5-dihydroxybenzoate [extracellular]

3429. Formyl-N-Acetyl-5-Methoxykynurenamine Diffusion, Cytosol (MAR11903)
   formyl-N-acetyl-5-methoxykynurenamine [cytosol] ⇌ formyl-N-acetyl-5-methoxykynurenamine [extracellular]

3430. Peroxynitrite Diffusion, Cytosol (MAR11905)
   peroxynitrite [cytosol] ⇌ peroxynitrite [extracellular]
   Evidence: PMID 19267456

3431. Transport of HomocysteineThiolactone (MAR11913)
   homocysteine-thiolactone [cytosol] ⇌ homocysteine-thiolactone [extracellular]
   Evidence: PMID 22406444

3432. Transport (ATP-Dependent) into Extracellular Space (MAR11915)
   ATP [cytosol] + gamma-glutamyl-cysteine [cytosol] + H2O [cytosol] → ADP [cytosol] + H+ [cytosol] + Pi [cytosol] + gamma-glutamyl-cysteine [extracellular]
   Evidence: PMID 12897433

3433. Melatonin Diffusion, Cytosol (MAR11919)
   melatonin [cytosol] → melatonin [extracellular]
   Evidence: PMID 15649735

3434. 6-Hydroxymelatonin Diffusion, Cytosol (MAR11921)
   6-hydroxymelatonin [cytosol] → 6-hydroxymelatonin [extracellular]

3435. Assumed Passive Diffusion into Extracellular Space (MAR11924)
   picolinic acid [cytosol] ⇌ picolinic acid [extracellular]

3436. Assumed Passive Diffusion into Extracellular Space (MAR11928)
   uroporphyrin I [cytosol] ⇌ uroporphyrin I [extracellular]

3437. Assumed Passive Diffusion into Extracellular Space (MAR11931)
   porphobilinogen [cytosol] ⇌ porphobilinogen [extracellular]

3438. Assumed Passive Diffusion into Extracellular Space (MAR11935)
   propane-1,2-diol [cytosol] ⇌ propane-1,2-diol [extracellular]

3439. Assumed Passive Diffusion into Extracellular Space (MAR11937)
   S-adenosylmethioninamine [cytosol] ⇌ S-adenosylmethioninamine [extracellular]
   Evidence: PMID 12031851

3440. Assumed Passive Diffusion into Extracellular Space (MAR11939)
   L-xylulose [cytosol] ⇌ L-xylulose [extracellular]

3441. Assumed Passive Diffusion into Extracellular Space (MAR11941)
   D-xylulose [cytosol] ⇌ D-xylulose [extracellular]

3442. Assumed Passive Diffusion into Extracellular Space (MAR11943)
   D-gluconic acid [cytosol] ⇌ D-gluconic acid [extracellular]

3443. Assumed Passive Diffusion into Extracellular Space (MAR11944)
   malonic-dialdehyde [cytosol] ⇌ malonic-dialdehyde [extracellular]
   Evidence: PMID 7132582

3444. Assumed Passive Diffusion into Extracellular Space (MAR11950)
   imidazole-4-acetate [extracellular] ⇌ imidazole-4-acetate [cytosol]

3445. Passive Diffusion into Extracellular Space (MAR11958)
   sphinganine [extracellular] ⇌ sphinganine [cytosol]
   Evidence: PMID 16009329, 25133174

3446. MAR08737
   sphinganine [cytosol] ⇌ sphinganine [endoplasmic reticulum]

3447. Assumed Passive Diffusion into Extracellular Space (MAR11963)
   2-arachidonoylglycerol [cytosol] ⇌ 2-arachidonoylglycerol [extracellular]
   Evidence: PMID 16808043, 25817877

3448. Transport (ATP-Dependent) into Extracellular Space (MAR11968)
   12,13-hydroxyoctadec-9(z)-enoate [cytosol] + ATP [cytosol] + H2O [cytosol] → ADP [cytosol] + H+ [cytosol] + Pi [cytosol] + 12,13-hydroxyoctadec-9(z)-enoate [extracellular]
   Evidence: PMID 9831619, 5555776, 23104810

3449. Transport (ATP-Dependent) into Extracellular Space (MAR11970)
   9,10-hydroxyoctadec-12(Z)-enoate [cytosol] + ATP [cytosol] + H2O [cytosol] → ADP [cytosol] + H+ [cytosol] + Pi [cytosol] + 9,10-hydroxyoctadec-12(Z)-enoate [extracellular]
   Evidence: PMID 9831619, 5555776, 23104810

3450. Transport to Extracellular Space (MAR11973)
   fructose-1,6-bisphosphate [cytosol] ⇌ fructose-1,6-bisphosphate [extracellular]

3451. Transport of Cocaine (MAR11976)
   cocaine [extracellular] ⇌ cocaine [cytosol]

3452. Transport of Cocaine, Endoplasmic Reticulum (MAR11977)
   cocaine [cytosol] ⇌ cocaine [endoplasmic reticulum]

3453. Transport of 5-Amino-2-Oxopentanoic Acid, Peroxisome (MAR11980)
   5-amino-2-oxopentanoic acid [peroxisome] ⇌ 5-amino-2-oxopentanoic acid [cytosol]

3454. Transport of 5-Amino-2-Oxopentanoic Acid, Extracellular (MAR11979)
   5-amino-2-oxopentanoic acid [cytosol] ⇌ 5-amino-2-oxopentanoic acid [extracellular]

3455. Transport of Lanosterol, Endoplasmic Reticulum (MAR11981)
   lanosterol [endoplasmic reticulum] → lanosterol [cytosol] Closed in the default model.

3456. Transport of Lanosterol (MAR11972)
   lanosterol [cytosol] → lanosterol [extracellular]
   Evidence: PMID 10998465

3457. Dopamine 4-0-Sulfate Transport (Diffusion) (MAR12006)
   Dopamine 4-O-Sulphate [cytosol] → Dopamine 4-O-Sulphate [extracellular]
   Evidence: PMID 23826355

3458. Dopamine 4-O-Glucuronide Transport (MAR12008), EC 3.6.3.44
   ATP [cytosol] + H2O [cytosol] + Dopamine-4-O-Glucuronide [cytosol] → ADP [cytosol] + H+ [cytosol] + Pi [cytosol] + Dopamine-4-O-Glucuronide [extracellular]
   Genes: ABCC1 Closed in the default model.

3459. Dopamine 3-O-Glucuronide Transport (MAR12010), EC 3.6.3.44
   ATP [cytosol] + H2O [cytosol] + Dopamine-3-O-Glucuronide [cytosol] → ADP [cytosol] + H+ [cytosol] + Pi [cytosol] + Dopamine-3-O-Glucuronide [extracellular]
   Genes: ABCC1
   Evidence: PMID 8640791 Closed in the default model.

3460. Transport of 5-S-Glutathionyl-L-Dopa (MAR12013), EC 3.6.3.44
   5-S-glutathionyl-L-dopa [cytosol] + ATP [cytosol] + H2O [cytosol] → ADP [cytosol] + H+ [cytosol] + Pi [cytosol] + 5-S-glutathionyl-L-dopa [extracellular]
   Genes: RALBP1 or ABCC1
   Evidence: PMID 9164836

3461. Transport of 5-S-Cysteinyldopa (MAR12016)
   5-S-cysteinyldopa [cytosol] → 5-S-cysteinyldopa [extracellular] Closed in the default model.

3462. Transport of 4-S-Glutathionyl-5, 6-Dihydroxyindoline (MAR12025)
   ATP [cytosol] + H2O [cytosol] + 4-S-Glutathionyl-5,6-Dihydroxyindoline [cytosol] → ADP [cytosol] + H+ [cytosol] + Pi [cytosol] + 4-S-Glutathionyl-5,6-Dihydroxyindoline [extracellular] Closed in the default model.

3463. Transport of 5-S-Cysteinyldopamine (MAR12027)
   5-S-Cysteinyldopamine [cytosol] → 5-S-Cysteinyldopamine [extracellular] Closed in the default model.

3464. Transport of 5-S-Glutathionyl-Dopamine (MAR12029), EC 3.6.3.44
   5-S-glutathionyl-dopamine [cytosol] + ATP [cytosol] + H2O [cytosol] → ADP [cytosol] + H+ [cytosol] + Pi [cytosol] + 5-S-glutathionyl-dopamine [extracellular]
   Genes: RALBP1 or ABCC1

3465. Transport of 6, 7-Dihydroxy-1, 2, 3, 4-Tetrahydroisoquinoline (MAR12031)
   6,7-dihydroxy-1,2,3,4-tetrahydroisoquinoline [cytosol] → 6,7-dihydroxy-1,2,3,4-tetrahydroisoquinoline [extracellular]
   Evidence: PMID 8420138 Closed in the default model.

3466. Transport of 6, 7-Dihydroxy-1, 2, 3, 4-Tetrahydroisoquinoline (MAR12033)
   1,2-dehydrosalsolinol [cytosol] → 1,2-dehydrosalsolinol [extracellular]
   Evidence: PMID 8420138 Closed in the default model.

3467. Ganglioside Ga1 (Asialo Gm1) Endocytosis (MAR12045)
   GA1 [extracellular] → GA1 [lysosome]

3468. Lactosylceramide Endocytosis (MAR12048)
   Galactosyl Glucosyl Ceramide [extracellular] → Galactosyl Glucosyl Ceramide [Golgi apparatus] Closed in the default model.

3469. Lactosylceramide Endocytosis (MAR12049)
   Galactosyl Glucosyl Ceramide [extracellular] → Galactosyl Glucosyl Ceramide [lysosome] Closed in the default model.

3470. Ganglioside Gd3 Endocytosis (MAR12051)
   GD3 [extracellular] → GD3 [Golgi apparatus]

3471. Ganglioside Gd3 Endocytosis (MAR12052)
   GD3 [extracellular] → GD3 [lysosome]

3472. Transport of Gd3, Lysosomal (MAR12122)
   GD3 [lysosome] → GD3 [cytosol]

3473. Ganglioside Gm1 Endocytosis (MAR12058)
   Ganglioside Gm1 [extracellular] → Ganglioside Gm1 [lysosome]

3474. Ganglioside Gm2 Endocytosis (MAR12059)
   GM2 [extracellular] → GM2 [Golgi apparatus]

3475. Ganglioside Gm2 Endocytosis (MAR12060)
   GM2 [extracellular] → GM2 [lysosome]

3476. Omega Hydroxy Testosterone Transport (MAR12090)
   19-hydroxytestosterone [cytosol] ⇌ 19-hydroxytestosterone [endoplasmic reticulum]

3477. UDPgalactose Transport (Nuclear) (MAR12091)
   UDP-galactose [cytosol] → UDP-galactose [nucleus] Closed in the default model.

3478. UDPgalactose Transport, Endoplasmatic Reticulum (MAR12092)
   UDP-galactose [cytosol] → UDP-galactose [endoplasmic reticulum] Closed in the default model.

3479. Fatty Acid Intracellular Transport, Mitochondrial (MAR12093)
   (9Z,12Z,15Z,18Z)-tetracosatetraenoyl-CoA [cytosol] ⇌ (9Z,12Z,15Z,18Z)-tetracosatetraenoyl-CoA [mitochondria]

3480. Fatty Acid Intracellular Transport, Mitochondrial (MAR12094)
   (6Z,9Z,12Z,15Z,18Z)-tetracosapentaenoyl-CoA [cytosol] ⇌ (6Z,9Z,12Z,15Z,18Z)-tetracosapentaenoyl-CoA [mitochondria]

3481. Fatty Acid Intracellular Transport, Mitochondrial (MAR12095)
   (9Z,12Z,15Z,18Z,21Z)-tetracosapentaenoyl-CoA [cytosol] ⇌ (9Z,12Z,15Z,18Z,21Z)-tetracosapentaenoyl-CoA [mitochondria]

3482. Transport of 3, 4-Dihydroxyphenylethanol via Passive Diffusion (MAR12113)
   3,4-Dihydroxyphenylethanol [extracellular] ⇌ 3,4-Dihydroxyphenylethanol [cytosol]

3483. Galactocerebroside Intracellular Transport (MAR12115)
   D-galactosyl-N-acylsphingosine [cytosol] → D-galactosyl-N-acylsphingosine [endoplasmic reticulum] Closed in the default model.

3484. Galactocerebroside Intracellular Transport (MAR12116)
   D-galactosyl-N-acylsphingosine [cytosol] → D-galactosyl-N-acylsphingosine [nucleus] Closed in the default model.

3485. Ceramide Transport Protei (MAR12117)
   ceramide pool [cytosol] → ceramide pool [nucleus] Closed in the default model.

3486. Transport of Gd1A (MAR12118)
   GD1a [Golgi apparatus] → GD1a [cytosol] Closed in the default model.

3487. ADP/ATP Transporter, Golgi (MAR12120)
   ADP [Golgi apparatus] + ATP [cytosol] → ADP [cytosol] + ATP [Golgi apparatus]

3488. Transport of Gd1B (MAR12121)
   GD1b [cytosol] ⇌ GD1b [lysosome]

3489. Adenosine 3', 5'-Bisphosphate Lysosome Transport (MAR12124)
   PAP [lysosome] → PAP [cytosol] Closed in the default model.

3490. Glucuronidated bile acid excretion (CA-24G) (MAR12169)
   ATP [cytosol] + H2O [cytosol] + Cholic acid-24glucuronide, CA-24G [cytosol] → ADP [cytosol] + H+ [cytosol] + Pi [cytosol] + Cholic acid-24glucuronide, CA-24G [extracellular]
   Genes: ABCC2 or ABCC3 or ABCG2
   Evidence: PMID 10529008, 25210150 Closed in the default model.

3491. Glucuronidated Compound Transport (CA-24G) (MAR12170)
   Cholic acid-24glucuronide, CA-24G [cytosol] → Cholic acid-24glucuronide, CA-24G [endoplasmic reticulum] Closed in the default model.

3492. Glucuronidated bile acid excretion (CDCA-24G) (MAR12176)
   ATP [cytosol] + H2O [cytosol] + Chenodeoxycholic acid-24glucuronide, CDCA-24G [cytosol] → ADP [cytosol] + H+ [cytosol] + Pi [cytosol] + Chenodeoxycholic acid-24glucuronide, CDCA-24G [extracellular]
   Genes: ABCC2 or ABCB11 or ABCC3 or ABCG2
   Evidence: PMID 10529008, 25210150 Closed in the default model.

3493. Glucuronidated Compound Transport (CDCA-24G) (MAR12177)
   Chenodeoxycholic acid-24glucuronide, CDCA-24G [cytosol] → Chenodeoxycholic acid-24glucuronide, CDCA-24G [endoplasmic reticulum] Closed in the default model.

3494. Glucuronidated bile acid excretion (CDCA-3G) (MAR12180)
   ATP [cytosol] + H2O [cytosol] + Chenodeoxycholic acid-3glucuronide, CDCA-3G [cytosol] → ADP [cytosol] + H+ [cytosol] + Pi [cytosol] + Chenodeoxycholic acid-3glucuronide, CDCA-3G [extracellular]
   Genes: ABCC2 or ABCB11 or ABCC3 or ABCG2
   Evidence: PMID 10529008, 25210150 Closed in the default model.

3495. Glucuronidated Compound Transport (CDCA-3G) (MAR12181)
   Chenodeoxycholic acid-3glucuronide, CDCA-3G [cytosol] → Chenodeoxycholic acid-3glucuronide, CDCA-3G [endoplasmic reticulum] Closed in the default model.

3496. Glucuronidated bile acid excretion (DCA-24g) (MAR12189)
   ATP [cytosol] + H2O [cytosol] + Deoxycholic acid-24glucuronide, CDA-24G [cytosol] → ADP [cytosol] + H+ [cytosol] + Pi [cytosol] + Deoxycholic acid-24glucuronide, CDA-24G [extracellular]
   Genes: ABCC2 or ABCB11 or ABCC3 or ABCG2
   Evidence: PMID 10529008, 25210150 Closed in the default model.

3497. Glucuronidated Compound Transport (DCA-24g) (MAR12190)
   Deoxycholic acid-24glucuronide, CDA-24G [cytosol] → Deoxycholic acid-24glucuronide, CDA-24G [endoplasmic reticulum] Closed in the default model.

3498. Glucuronidated bile acid excretion (DCA-3G) (MAR12193)
   ATP [cytosol] + H2O [cytosol] + Deoxycholic acid-3glucuronide, CDA-3G [cytosol] → ADP [cytosol] + H+ [cytosol] + Pi [cytosol] + Deoxycholic acid-3glucuronide, CDA-3G [extracellular]
   Genes: ABCC2 or ABCB11 or ABCC3 or ABCG2
   Evidence: PMID 10529008, 25210150 Closed in the default model.

3499. Glucuronidated Compound Transport (DCA-3G) (MAR12194)
   Deoxycholic acid-3glucuronide, CDA-3G [cytosol] → Deoxycholic acid-3glucuronide, CDA-3G [endoplasmic reticulum] Closed in the default model.

3500. Glucuronidated bile acid excretion (HCA-24G) (MAR12248)
   ATP [cytosol] + H2O [cytosol] + Hyocholic acid-24glucuronide, HCA-24G [cytosol] → ADP [cytosol] + H+ [cytosol] + Pi [cytosol] + Hyocholic acid-24glucuronide, HCA-24G [extracellular]
   Genes: ABCC2 or ABCB11 or ABCC3 or ABCG2
   Evidence: PMID 10529008, 25210150 Closed in the default model.

3501. Glucuronidated Compound Transport (HCA-24G) (MAR12249)
   Hyocholic acid-24glucuronide, HCA-24G [cytosol] → Hyocholic acid-24glucuronide, HCA-24G [endoplasmic reticulum] Closed in the default model.

3502. Glucuronidated bile acid excretion (HCA-6G) (MAR12252)
   ATP [cytosol] + H2O [cytosol] + Hyocholic acid-6glucuronide, HCA-6G [cytosol] → ADP [cytosol] + H+ [cytosol] + Pi [cytosol] + Hyocholic acid-6glucuronide, HCA-6G [extracellular]
   Genes: ABCC2 or ABCB11 or ABCC3 or ABCG2
   Evidence: PMID 10529008, 25210150 Closed in the default model.

3503. Glucuronidated Compound Transport (HCA-6G) (MAR12253)
   Hyocholic acid-6glucuronide, HCA-6G [cytosol] → Hyocholic acid-6glucuronide, HCA-6G [endoplasmic reticulum] Closed in the default model.

3504. Glucuronidated bile acid excretion (HDCA-24G) (MAR12256)
   ATP [cytosol] + H2O [cytosol] + Hyodeoxycholic acid-24glucuronide, HDCA-24G [cytosol] → ADP [cytosol] + H+ [cytosol] + Pi [cytosol] + Hyodeoxycholic acid-24glucuronide, HDCA-24G [extracellular]
   Genes: ABCC2 or ABCB11 or ABCC3 or ABCG2
   Evidence: PMID 10529008, 25210150 Closed in the default model.

3505. Glucuronidated Compound Transport (HDCA-24G) (MAR12257)
   Hyodeoxycholic acid-24glucuronide, HDCA-24G [cytosol] → Hyodeoxycholic acid-24glucuronide, HDCA-24G [endoplasmic reticulum] Closed in the default model.

3506. Glucuronidated bile acid excretion (HDCA-6G) (MAR12260)
   ATP [cytosol] + H2O [cytosol] + Hyodeoxycholic acid-6glucuronide, HDCA-6G [cytosol] → ADP [cytosol] + H+ [cytosol] + Pi [cytosol] + Hyodeoxycholic acid-6glucuronide, HDCA-6G [extracellular]
   Genes: ABCC2 or ABCB11 or ABCC3 or ABCG2
   Evidence: PMID 10529008, 25210150 Closed in the default model.

3507. Glucuronidated Compound Transport (HDCA-6G) (MAR12261)
   Hyodeoxycholic acid-6glucuronide, HDCA-6G [cytosol] → Hyodeoxycholic acid-6glucuronide, HDCA-6G [endoplasmic reticulum] Closed in the default model.

3508. Glucuronidated bile acid excretion (LCA-24G) (MAR12274)
   ATP [cytosol] + H2O [cytosol] + Lithocholic acid-24glucuronide, CDCA-24G [cytosol] → ADP [cytosol] + H+ [cytosol] + Pi [cytosol] + Lithocholic acid-24glucuronide, CDCA-24G [extracellular]
   Genes: ABCC2 or ABCB11 or ABCC3 or ABCG2
   Evidence: PMID 10529008, 25210150 Closed in the default model.

3509. Glucuronidated Compound Transport (LCA-24G) (MAR12275)
   Lithocholic acid-24glucuronide, CDCA-24G [cytosol] → Lithocholic acid-24glucuronide, CDCA-24G [endoplasmic reticulum] Closed in the default model.

3510. Glucuronidated bile acid excretion (LCA-3G) (MAR12278)
   ATP [cytosol] + H2O [cytosol] + Lithocholic acid-3glucuronide, CDCA-3G [cytosol] → ADP [cytosol] + H+ [cytosol] + Pi [cytosol] + Lithocholic acid-3glucuronide, CDCA-3G [extracellular]
   Genes: ABCC2 or ABCB11 or ABCC3 or ABCG2
   Evidence: PMID 10529008, 25210150 Closed in the default model.

3511. Glucuronidated Compound Transport (LCA-3G) (MAR12279)
   Lithocholic acid-3glucuronide, CDCA-3G [cytosol] → Lithocholic acid-3glucuronide, CDCA-3G [endoplasmic reticulum] Closed in the default model.

3512. Bile salt transport (hyodeoxycholic acid) (MAR12283)
   hyodeoxycholate [cytosol] → hyodeoxycholate [endoplasmic reticulum]
   Evidence: PMID 15975683 Closed in the default model.

3513. 1A25HVITD2tm (MAR13029)
   1-alpha,25-dihydroxyvitamin D2 [mitochondria] → 1-alpha,25-dihydroxyvitamin D2 [cytosol] Closed in the default model.

3514. 1A25HVITD2t (MAR13028)
   1-alpha,25-dihydroxyvitamin D2 [cytosol] → 1-alpha,25-dihydroxyvitamin D2 [extracellular] Closed in the default model.

3515. Htmi (MAR13080)
   H+ [inner mitochondria] → H+ [mitochondria]
   Genes: SLC25A14 or UCP1 or SLC25A27 or UCP3 or UCP2 Closed in the default model.

3516. MAR10023
   biomass [cytosol] → biomass [extracellular]

3517. acyl-CoA pool transport (Cytosol to Peroxisome) (MAR10040)
   acyl-CoA pool [cytosol] ⇌ acyl-CoA pool [peroxisome]

3518. TAG-chylomicron pool transport (Cytosol to Extracellular) (MAR10042)
   TAG-chylomicron pool [cytosol] → TAG-chylomicron pool [extracellular]

3519. TAG-chylomicron pool transport (Cytosol to Lysosome) (MAR10043)
   TAG-chylomicron pool [cytosol] ⇌ TAG-chylomicron pool [lysosome]

3520. 1,2-diacylglycerol-LD-PC pool transport(Cytosol to Golgi apparatus) (MAR10044)
   1,2-diacylglycerol-LD-PC pool [cytosol] ⇌ 1,2-diacylglycerol-LD-PC pool [Golgi apparatus]

3521. 1,2-diacylglycerol-LD-PC pool transport(Cytosol to Nucleus) (MAR10045)
   1,2-diacylglycerol-LD-PC pool [cytosol] → 1,2-diacylglycerol-LD-PC pool [nucleus] Closed in the default model.

3522. 1,2-diacylglycerol-LD-PC pool transport(Cytosol to Extracellular) (MAR10046)
   1,2-diacylglycerol-LD-PC pool [cytosol] → 1,2-diacylglycerol-LD-PC pool [extracellular] Closed in the default model.

3523. 1,2-diacylglycerol-LD-PI pool transport(Cytosol to Extracellular) (MAR10048)
   1,2-diacylglycerol-LD-PI pool [cytosol] ⇌ 1,2-diacylglycerol-LD-PI pool [nucleus]

3524. CDP-diacylglycerol-CL pool transport(Cytosol to Mitochondria) (MAR10049)
   CDP-diacylglycerol-CL pool [cytosol] ⇌ CDP-diacylglycerol-CL pool [mitochondria]

3525. fatty acid-chylomicron pool transport(Cytosol to Extracellular) (MAR10050)
   fatty acid-chylomicron pool [cytosol] → fatty acid-chylomicron pool [extracellular]

3526. fatty acid-VLDL pool transport(Cytosol to Extracellular) (MAR10051)
   fatty acid-VLDL pool [cytosol] → fatty acid-VLDL pool [extracellular]

3527. phosphatidate-LD-PI pool transport(Cytosol to Mitochondria) (MAR10053)
   phosphatidate-LD-PI pool [cytosol] → phosphatidate-LD-PI pool [mitochondria] Closed in the default model.

3528. phosphatidate-LD-PI pool transport(Cytosol to Endoplasmic reticulum) (MAR10054)
   phosphatidate-LD-PI pool [cytosol] → phosphatidate-LD-PI pool [endoplasmic reticulum] Closed in the default model.

3529. protein transport (Cytosol to Endoplasmic reticulum) (MAR10058)
   [protein] [cytosol] ⇌ [protein] [endoplasmic reticulum]

3530. N-formyl-L-glutamate transport (Cytosol to Extracellular) (MAR10059)
   N-formyl-L-glutamate [cytosol] → N-formyl-L-glutamate [extracellular] Closed in the default model.

3531. MAR10100
   ATP [cytosol] + H2O [cytosol] + taurodehydrocholic acid [cytosol] → ADP [cytosol] + H+ [cytosol] + Pi [cytosol] + taurodehydrocholic acid [extracellular]
   Genes: ABCB11 or ABCC3
   Evidence: PMID 17404808, 19498215 Closed in the default model.

3532. MAR10101
   ATP [cytosol] + H2O [cytosol] + taurohyocholic acid [cytosol] → ADP [cytosol] + H+ [cytosol] + Pi [cytosol] + taurohyocholic acid [extracellular]
   Genes: ABCB11 or ABCC3
   Evidence: PMID 17404808, 19498215 Closed in the default model.